Valine, leucine and isoleucine degradation in Caldicellulosiruptor saccharolyticus (strain ATCC 43494 / DSM 8903)
Subsystem of Path2Models BMID000000140266, a genome-scale metabolic model of Caldicellulosiruptor saccharolyticus (strain ATCC 43494 / DSM 8903). It holds 15 reactions and 17 genes.
The model assigns no subsystems; reactions are grouped by the KEGG pathway of their KEGG reaction, so a group may be only a fragment of its pathway. Arrows are two-way because the pipeline did not curate directions.

- H(+) + [Dihydrolipoyllysine-residue (2-methylpropanoyl)transferase] S-(2-methylpropanoyl)dihydrolipoyllysine + Thiamine diphosphate ⇌ 2-Methyl-1-hydroxypropyl-TPP + Enzyme N6-(lipoyl)lysine in the intracellular. R07600 (EC 1.2.4.4), encoded by Csac_0874.
- 2 H(+) + 3-methyl-2-oxobutanoate + Thiamine diphosphate ⇌ CO(2) + 2-Methyl-1-hydroxypropyl-TPP in the intracellular. R07599 (EC 1.2.4.4), encoded by Csac_0874.
- 2 H(+) + (S)-3-methyl-2-oxovalerate + Thiamine diphosphate ⇌ CO(2) + 2-Methyl-1-hydroxybutyl-TPP in the intracellular. R07603 (EC 1.2.4.4), encoded by Csac_0874 or Csac_0873.
- H(+) + [Dihydrolipoyllysine-residue (2-methylpropanoyl)transferase] S-(2-methylbutanoyl)dihydrolipoyllysine + Thiamine diphosphate ⇌ 2-Methyl-1-hydroxybutyl-TPP + Enzyme N6-(lipoyl)lysine in the intracellular. R07604 (EC 1.2.4.4), encoded by Csac_0874 or Csac_0873.
- H(+) + NADH(2-) + Enzyme N6-(lipoyl)lysine ⇌ dihydrolipoylprotein + NAD(+) in the intracellular. enzyme N6-(dihydrolipoyl)lysine:NAD+ oxidoreductase (EC 1.8.1.4), encoded by Csac_0873 or Csac_1548 or Csac_1549 or Csac_1550 or Csac_1551 or Csac_0874 or Csac_0872 or Csac_1458 or Csac_1459 or Csac_1460 or Csac_1461 or Csac_2248 or Csac_2249.
- dihydrolipoylprotein + 2-methylbutanoyl-CoA ⇌ CoA + [Dihydrolipoyllysine-residue (2-methylpropanoyl)transferase] S-(2-methylbutanoyl)dihydrolipoyllysine in the intracellular. (S)-2-methylbutanoyl-CoA:enzyme N6-(dihydrolipoyl)lysine S-(2-methylbutanoyl)transferase (EC 2.3.1.168), encoded by Csac_0873 or Csac_0874.
- H(+) + NADH(2-) + NH4(+) + 4-methyl-2-oxopentanoate ⇌ L-leucine zwitterion + H2O + NAD(+) in the intracellular. L-leucine:NAD+ oxidoreductase (deaminating) (EC 1.4.1.9), encoded by Csac_0835.
- 4-methyl-2-oxopentanoate + L-glutamate ⇌ L-leucine zwitterion + 2-oxoglutarate in the intracellular. L-Leucine:2-oxoglutarate aminotransferase (EC 2.6.1.42, 2.6.1.6, 2.6.1.67), encoded by Csac_0835 or MetaCyc_GJ17_856_MONOMER.
- 3-methyl-2-oxobutanoate + L-glutamate ⇌ L-valine zwitterion + 2-oxoglutarate in the intracellular. L-Valine:2-oxoglutarate aminotransferase (EC 2.6.1.42, 2.6.1.6), encoded by Csac_0835 or MetaCyc_GJ17_856_MONOMER.
- 2-oxoglutarate + L-isoleucine zwitterion ⇌ (S)-3-methyl-2-oxovalerate + L-glutamate in the intracellular. L-Isoleucine:2-oxoglutarate aminotransferase (EC 2.6.1.42, 2.6.1.67), encoded by Csac_0835 or MetaCyc_GJ17_856_MONOMER.
- H2O + L-isoleucine zwitterion + dioxygen ⇌ NH4(+) + hydrogen peroxide + (S)-3-methyl-2-oxovalerate in the intracellular. L-Isoleucine:oxygen oxidoreductase (deaminating) (EC 1.4.3.2), encoded by Csac_0835.
- H(+) + NADH(2-) + NH4(+) + 3-methyl-2-oxobutanoate ⇌ L-valine zwitterion + H2O + NAD(+) in the intracellular. L-Valine:NAD+ oxidoreductase(deaminating) (EC 1.4.1.23, 1.4.1.9), encoded by Csac_0835.
- H(+) + [Dihydrolipoyllysine-residue (2-methylpropanoyl)transferase] S-(3-methylbutanoyl)dihydrolipoyllysine + Thiamine diphosphate ⇌ 3-Methyl-1-hydroxybutyl-TPP + Enzyme N6-(lipoyl)lysine in the intracellular. R07602 (EC 1.2.4.4), encoded by Csac_0874.
- 2 H(+) + 4-methyl-2-oxopentanoate + Thiamine diphosphate ⇌ CO(2) + 3-Methyl-1-hydroxybutyl-TPP in the intracellular. R07601 (EC 1.2.4.4), encoded by Csac_0874.
- H(+) + CO(2) + reduced ferredoxin + isobutyryl-CoA ⇌ CoA + oxidized ferredoxin + 3-methyl-2-oxobutanoate in the intracellular. 3-methyl-2-oxobutanoate:ferredoxin oxidoreductase (decarboxylating;CoA-2-methylpropanoylating) (EC 1.2.7.7), encoded by MetaCyc_GJ17_1494_MONOMER or MetaCyc_GJ17_2303_MONOMER.